A KEGG organism pathway
Organism: Allobosea vestrisii (Prokaryotes > Bacteria > Alphaproteobacteria > Allobosea)
Projected from a reference pathway through KEGG orthologs, so not all of it need apply to this organism.

[Reaction sequence 1]
1. D-Fructose 6-phosphate => D-Glucosamine 6-phosphate. L-Glutamine + D-Fructose 6-phosphate <=> L-Glutamate + D-Glucosamine 6-phosphate (R00768, EC 2.6.1.16). Catalysed by glutamine---fructose-6-phosphate transaminase (isomerizing): glmS (QO058_01710), QO058_13860.
2. D-Glucosamine 6-phosphate => alpha-D-Glucosamine 1-phosphate. alpha-D-Glucosamine 1-phosphate <=> D-Glucosamine 6-phosphate (R02060, EC 5.4.2.10). Catalysed by phosphoglucosamine mutase: glmM (QO058_07240).
3. alpha-D-Glucosamine 1-phosphate => N-Acetyl-alpha-D-glucosamine 1-phosphate. Acetyl-CoA + alpha-D-Glucosamine 1-phosphate <=> CoA + N-Acetyl-alpha-D-glucosamine 1-phosphate (R05332, EC 2.3.1.157). Catalysed by bifunctional UDP-N-acetylglucosamine pyrophosphorylase / glucosamine-1-phosphate N-acetyltransferase: glmU (QO058_01715).
4. N-Acetyl-alpha-D-glucosamine 1-phosphate => UDP-N-acetyl-alpha-D-glucosamine. UTP + N-Acetyl-alpha-D-glucosamine 1-phosphate <=> Diphosphate + UDP-N-acetyl-alpha-D-glucosamine (R00416, EC 2.7.7.23). Catalysed by bifunctional UDP-N-acetylglucosamine pyrophosphorylase / glucosamine-1-phosphate N-acetyltransferase: glmU.
5. UDP-N-acetyl-alpha-D-glucosamine => UDP-N-acetyl-3-(1-carboxyvinyl)-D-glucosamine. Phosphoenolpyruvate + UDP-N-acetyl-alpha-D-glucosamine <=> UDP-N-acetyl-3-(1-carboxyvinyl)-D-glucosamine + Orthophosphate (R00660, EC 2.5.1.7). Catalysed by UDP-N-acetylglucosamine 1-carboxyvinyltransferase: murA (QO058_21730).
6. UDP-N-acetyl-3-(1-carboxyvinyl)-D-glucosamine => UDP-N-acetylmuramate. UDP-N-acetylmuramate + NAD+ <=> UDP-N-acetyl-3-(1-carboxyvinyl)-D-glucosamine + NADH + H+ (R03191, EC 1.3.1.98). Catalysed by UDP-N-acetylmuramate dehydrogenase: murB (QO058_05870). Alternatively: UDP-N-acetylmuramate + NADP+ <=> UDP-N-acetyl-3-(1-carboxyvinyl)-D-glucosamine + NADPH + H+ (R03192, EC 1.3.1.98). Catalysed by UDP-N-acetylmuramate dehydrogenase: murB.

[Reaction sequence 2]
1. D-Glucose 1-phosphate => dTDP-glucose. dTTP + D-Glucose 1-phosphate <=> Diphosphate + dTDP-glucose (R02328, EC 2.7.7.24). Catalysed by glucose-1-phosphate thymidylyltransferase: rfbA (QO058_07725).
2. dTDP-glucose => dTDP-4-oxo-6-deoxy-D-glucose. dTDP-glucose <=> dTDP-4-oxo-6-deoxy-D-glucose + H2O (R06513, EC 4.2.1.46). Catalysed by dTDP-glucose 4,6-dehydratase: rfbB (QO058_17885).
3. dTDP-4-oxo-6-deoxy-D-glucose <=> dTDP-4-dehydro-beta-L-rhamnose (R06514, EC 5.1.3.13). Catalysed by dTDP-4-dehydrorhamnose 3,5-epimerase: rfbC (QO058_17890).
4. dTDP-4-dehydro-beta-L-rhamnose => dTDP-L-rhamnose. dTDP-L-rhamnose + NADP+ <=> dTDP-4-dehydro-beta-L-rhamnose + NADPH + H+ (R02777, EC 1.1.1.133). Catalysed by dTDP-4-dehydrorhamnose reductase: rfbD (QO058_07720).

[Reaction sequence 3]
1. UDP-glucose => UDP-glucuronate. UDP-glucose + H2O + 2 NAD+ <=> UDP-glucuronate + 2 NADH + 2 H+ (R00286, EC 1.1.1.22). Catalysed by UDPglucose 6-dehydrogenase: QO058_24695.
2. UDP-glucuronate <=> UDP-D-galacturonate (R01385, EC 5.1.3.6). Catalysed by UDP-glucuronate 4-epimerase: QO058_06195.

[Reaction sequence 4 (genes listed for only part of it)]
1. D-Ribulose 5-phosphate => D-Arabinose 5-phosphate. D-Arabinose 5-phosphate <=> D-Ribulose 5-phosphate (R01530, EC 5.3.1.13). Catalysed by arabinose-5-phosphate isomerase: QO058_15150.
2. D-Arabinose 5-phosphate => 3-Deoxy-D-manno-octulosonate 8-phosphate. 3-Deoxy-D-manno-octulosonate 8-phosphate + Orthophosphate <=> Phosphoenolpyruvate + D-Arabinose 5-phosphate + H2O (R03254, EC 2.5.1.55). Catalysed by 2-dehydro-3-deoxyphosphooctonate aldolase (KDO 8-P synthase): kdsA (QO058_29110).
3. 3-Deoxy-D-manno-octulosonate 8-phosphate => 3-Deoxy-D-manno-octulosonate. Reaction R03350. No gene is listed for this step.
4. 3-Deoxy-D-manno-octulosonate => CMP-3-deoxy-D-manno-octulosonate. CTP + 3-Deoxy-D-manno-octulosonate <=> Diphosphate + CMP-3-deoxy-D-manno-octulosonate (R03351, EC 2.7.7.38). Catalysed by 3-deoxy-manno-octulosonate cytidylyltransferase (CMP-KDO synthetase): QO058_21815.

[Reaction sequence 5 (genes listed for only part of it)]
1. UDP-N-acetyl-alpha-D-glucosamine => UDP-N-acetyl-2-amino-2-deoxy-D-glucuronate. UDP-N-acetyl-alpha-D-glucosamine + 2 NAD+ + H2O <=> UDP-N-acetyl-2-amino-2-deoxy-D-glucuronate + 2 NADH + 2 H+ (R00421, EC 1.1.1.136). Catalysed by UDP-N-acetyl-D-glucosamine dehydrogenase: QO058_11150.
2. UDP-N-acetyl-2-amino-2-deoxy-D-glucuronate => UDP-2-acetamido-2-deoxy-alpha-D-ribo-hex-3-uluronate. UDP-N-acetyl-2-amino-2-deoxy-D-glucuronate + NAD+ <=> UDP-2-acetamido-2-deoxy-alpha-D-ribo-hex-3-uluronate + NADH + H+ (R10140, EC 1.1.1.335). Catalysed by UDP-N-acetyl-2-amino-2-deoxyglucuronate dehydrogenase: QO058_11155.
3. UDP-2-acetamido-2-deoxy-alpha-D-ribo-hex-3-uluronate => UDP-2-acetamido-3-amino-2,3-dideoxy-alpha-D-glucuronate. Reaction R10141. No gene is listed for this step.
4. UDP-2-acetamido-3-amino-2,3-dideoxy-alpha-D-glucuronate => UDP-2,3-diacetamido-2,3-dideoxy-alpha-D-glucuronate. Acetyl-CoA + UDP-2-acetamido-3-amino-2,3-dideoxy-alpha-D-glucuronate <=> CoA + UDP-2,3-diacetamido-2,3-dideoxy-alpha-D-glucuronate (R10100, EC 2.3.1.201). Catalysed by UDP-2-acetamido-3-amino-2,3-dideoxy-glucuronate N-acetyltransferase: QO058_11160.
5. UDP-2,3-diacetamido-2,3-dideoxy-alpha-D-glucuronate => UDP-2,3-diacetamido-2,3-dideoxy-alpha-D-mannuronate. Reaction R09600. No gene is listed for this step.

[Reaction sequence 6 (genes listed for only part of it)]
1. 1,6-Anhydro-N-acetyl-beta-muramate => N-Acetylmuramic acid 6-phosphate. ATP + 1,6-Anhydro-N-acetyl-beta-muramate + H2O <=> ADP + N-Acetylmuramic acid 6-phosphate (R12755, EC 2.7.1.170). Catalysed by anhydro-N-acetylmuramic acid kinase: QO058_17895.
2. N-Acetylmuramic acid 6-phosphate => N-Acetylmuramate. Reaction R11785. No gene is listed for this step.
3. N-Acetylmuramate => N-Acetylmuramic acid alpha-1-phosphate. N-Acetylmuramate + ATP <=> N-Acetylmuramic acid alpha-1-phosphate + ADP (R11024, EC 2.7.1.221). Catalysed by N-acetylmuramate 1-kinase: tsaE (QO058_16465).
4. N-Acetylmuramic acid alpha-1-phosphate => UDP-N-acetylmuramate. N-Acetylmuramic acid alpha-1-phosphate + UTP <=> UDP-N-acetylmuramate + Diphosphate (R11025, EC 2.7.7.99). Catalysed by N-acetyl-alpha-D-muramate 1-phosphate uridylyltransferase: QO058_17240.

[Reaction sequence 7 (genes listed for only part of it)]
1. alpha-D-Glucose => alpha-D-Glucose 6-phosphate. ATP + alpha-D-Glucose <=> ADP + alpha-D-Glucose 6-phosphate (R01786, EC 2.7.1.2). Catalysed by glucokinase: QO058_07020; glucokinase: QO058_09665.
2. alpha-D-Glucose 6-phosphate => D-Glucose 1-phosphate. Reaction R00959. No gene is listed for this step.
3. D-Glucose 1-phosphate => UDP-glucose. UTP + D-Glucose 1-phosphate <=> Diphosphate + UDP-glucose (R00289, EC 2.7.7.9). Catalysed by UTP--glucose-1-phosphate uridylyltransferase: QO058_15160.

[Reaction sequence 8 (genes listed for only part of it)]
1. D-Fructose 6-phosphate <=> D-Mannose 6-phosphate. D-Mannose 6-phosphate <=> D-Fructose 6-phosphate (R00772, EC 5.3.1.8). Catalysed by mannose-6-phosphate isomerase: QO058_10050; mannose-1-phosphate guanylyltransferase / mannose-6-phosphate isomerase: QO058_06205.
2. D-Mannose 6-phosphate => D-Mannose 1-phosphate. Reaction R01818. No gene is listed for this step.
3. D-Mannose 1-phosphate => GDP-mannose. GTP + D-Mannose 1-phosphate <=> Diphosphate + GDP-mannose (R00885, EC 2.7.7.13). Catalysed by mannose-1-phosphate guanylyltransferase / mannose-6-phosphate isomerase: QO058_06205.

[Further reactions]
  UDP-glucuronate => UDP-D-xylose. UDP-glucuronate <=> UDP-D-xylose + CO2 (R01384, EC 4.1.1.35). Catalysed by UDP-glucuronate decarboxylase: QO058_28990.
  UDP-glucose <=> UDP-alpha-D-galactose (R00291, EC 5.1.3.2). Catalysed by UDP-glucose 4-epimerase: galE (QO058_15165).
  UDP-2,3-diacetamido-2,3-dideoxy-alpha-D-mannuronate <=> UDP-2,3-dideoxy-2-acetamido-3-acetamidino-alpha-D-mannuronic acid (R12586). Catalysed by aminotransferase: QO058_11245.
  GDP-mannose <=> GDP-L-galactose (R00889, EC 5.1.3.18). Catalysed by GDP-D-mannose 3', 5'-epimerase: QO058_29005.
  GDP-mannose <=> GDP-L-gulose (R07672, EC 5.1.3.18). Catalysed by GDP-D-mannose 3', 5'-epimerase: QO058_29005.
  alpha-D-Glucose 6-phosphate <=> D-Fructose 6-phosphate (R13199, EC 5.3.1.9). Catalysed by glucose-6-phosphate isomerase: pgi (QO058_12595).
  N-Acetyl-D-glucosamine => N-Acetyl-alpha-D-glucosamine 1-phosphate. N-Acetyl-D-glucosamine + ATP <=> N-Acetyl-alpha-D-glucosamine 1-phosphate + ADP (R08968, EC 2.7.1.162, 2.7.1.-). Catalysed by N-acetylmuramate 1-kinase: tsaE.
  D-Fructose => D-Fructose 6-phosphate. ATP + D-Fructose <=> ADP + D-Fructose 6-phosphate (R00760, EC 2.7.1.4). Catalysed by fructokinase: QO058_12600, QO058_17840, QO058_30805.

The pathway described above: Biosynthesis of nucleotide sugars - Allobosea vestrisii
KEGG pathway bves01250
Class: Pathway map

[Modules complete in this genome]
  dTDP-L-Rha biosynthesis, Glc-1P => dTDP-L-Rha (M00793)
  UDP-GlcNAc biosynthesis, prokaryotes, Fru-6P => UDP-GlcNAc (M00909)
  UDP-MurNAc biosynthesis, Fru-6P => UDP-MurNAc (M00995)
  UDP-GlcA/GalA biosynthesis, UDP-Glc => UDP-GlcA => UDP-GalA (M00999)
